Path2Models BMID000000140232: Pentose phosphate pathway
Organism: Mycoplasma suis (strain Illinois)
7 reactions and 4 genes.
The model assigns no subsystems; reactions are grouped by the KEGG pathway of their KEGG reaction, so a group may be only a fragment of its pathway. Arrows are two-way because the pipeline did not curate directions.

1. D-fructose-1,6-bisphosphate D-glyceraldehyde-3-phosphate-lyase (glycerone-phosphate-forming) (MNXR2184_i), EC 4.1.2.13
   D-fructofuranose 1,6-bisphosphate(4-) <-> D-glyceraldehyde 3-phosphate + glycerone phosphate  (intracellular)
   Genes: MSU_0475
   KEGG R01068, R01070

2. ATP:D-fructose-6-phosphate 1-phosphotransferase (MNXR39694_i), EC 2.7.1.11
   H(+) + D-fructofuranose 1,6-bisphosphate(4-) + ADP <-> ATP + beta-D-fructofuranose 6-phosphate(2-)  (intracellular)
   Genes: MSU_0702
   KEGG R00756, R04779

3. alpha-D-Glucose 6-phosphate ketol-isomerase (MNXR35757_i), EC 5.3.1.9
   beta-D-fructofuranose 6-phosphate(2-) <-> alpha-D-glucose 6-phosphate(2-)  (intracellular)
   Genes: MSU_0013
   KEGG R02740

4. alpha-D-Glucose 6-phosphate ketol-isomerase (MNXR6501_i), EC 5.1.3.15, 5.3.1.9
   alpha-D-glucose 6-phosphate(2-) <-> beta-D-glucose 6-phosphate(2-)  (intracellular)
   Genes: MSU_0013
   KEGG R02739

5. D-Fructose-1,6-bisphosphate 1-phosphohydrolase (MNXR39683_i), EC 3.1.3.11
   H2O + D-fructofuranose 1,6-bisphosphate(4-) <-> beta-D-fructofuranose 6-phosphate(2-) + phosphate  (intracellular)
   Genes: MSU_0702
   KEGG R00762, R04780

6. ADP:D-fructose-6-phosphate 1-phosphotransferase (MNXR39702_i), EC 2.7.1.146
   H(+) + AMP + D-fructofuranose 1,6-bisphosphate(4-) <-> ADP + beta-D-fructofuranose 6-phosphate(2-)  (intracellular)
   Genes: MSU_0702
   KEGG R05805, R09084

7. ATP:D-ribose-5-phosphate diphosphotransferase (MNXR55861_i), EC 2.7.6.1
   H(+) + AMP + 5-phosphoribosyl diphosphate <-> ATP + D-ribose 5-phosphate  (intracellular)
   Genes: MSU_0015
   KEGG R01049